KBase model GCF_000512735.1: genome-scale metabolic model of Thermocrinis ruber

The model has 808 reactions, 802 metabolites and 480 genes. Metabolites by compartment: cytosol 759, extracellular space 43.
The model file names no subsystems; reactions are grouped by the subsystem or pathway that their identifiers have in BiGG, VMH, KEGG or MetaCyc, so a group may be only a fragment of its pathway.

Subsystems (reactions, genes):
- Reactions with no subsystem: 188, 150
- Exchange and demand reactions: 46, 0
- Glycerophospholipid metabolism: 39, 10
- Transport: 36, 20
- Purine metabolism: 31, 24
- Fatty acid biosynthesis: 30, 8
- Pyrimidine metabolism: 27, 24
- Porphyrin and chlorophyll metabolism: 21, 11
- Phenylalanine, tyrosine and tryptophan biosynthesis: 18, 15
- Lipopolysaccharide biosynthesis: 18, 10
- Glycine, serine and threonine metabolism: 17, 17
- Folate biosynthesis: 15, 7
- Oxidative Phosphorylation: 14, 21
- Arginine and proline metabolism: 14, 10
- Glycolysis / Gluconeogenesis: 13, 13
- Terpenoid backbone biosynthesis: 12, 6
- Cysteine and methionine metabolism: 12, 9
- Pantothenate and CoA biosynthesis: 11, 8
- Histidine metabolism: 11, 10
- Ubiquinone and other terpenoid-quinone biosynthesis: 11, 3
- Lipopolysaccharide Biosynthesis / Recycling: 10, 0
- Alanine, aspartate and glutamate metabolism: 9, 10
- Riboflavin metabolism: 9, 6
- Nicotinate and nicotinamide metabolism: 9, 8
- Valine, leucine and isoleucine biosynthesis: 9, 7
- Pentose phosphate pathway: 9, 9
- Citrate cycle (TCA cycle): 8, 10
- Glyoxylate and dicarboxylate metabolism: 8, 9
- Peptidoglycan biosynthesis: 7, 4
- One carbon pool by folate: 7, 4
- Inorganic Ion Transport and Metabolism: 7, 10
- Thiamine metabolism: 6, 5
- Lysine biosynthesis: 6, 3
- Amino sugar and nucleotide sugar metabolism: 6, 5
- Pyruvate metabolism: 6, 4
- Vitamin B6 metabolism: 5, 5
- Streptomycin biosynthesis: 5, 1
- Cofactor and Prosthetic Group Biosynthesis: 4, 6
- Biotin metabolism: 4, 4
- Alternate Carbon Metabolism: 4, 2
- Starch and sucrose metabolism: 3, 1
- Nitrogen metabolism: 3, 3
- Inositol phosphate metabolism: 3, 2
- Valine, leucine and isoleucine degradation: 3, 1
- Propanoate metabolism: 3, 1
- D-Glutamine and D-glutamate metabolism: 3, 3
- beta-Alanine metabolism: 3, 3
- Methane metabolism: 2, 6
- Sulfur metabolism: 2, 1
- superpathway of chorismate metabolism: 2, 1
- Lysine degradation: 2, 1
- Citric Acid Cycle: 2, 3
- Lipid A-core biosynthesis (E. coli K-12): 2, 3
- Glutathione metabolism: 2, 3
- adenosylcobalamin biosynthesis II (aerobic): 2, 2
- D-Alanine metabolism: 2, 1
- aerobic respiration I (cytochrome c): 2, 5
- Carbon fixation in photosynthetic organisms: 2, 1
- long-chain fatty acid activation: 2, 1
- Glycerolipid metabolism: 2, 2
- Transport, Inner Membrane: 2, 0
- Fatty Acid Degradation: 2, 0
- superpathway of (Kdo)2-lipid A biosynthesis: 1, 1
- (aminomethyl)phosphonate degradation: 1, 1
- Transport, Vacuolar: 1, 0
- Purine and Pyrimidine Biosynthesis: 1, 2
- superpathway of phospholipid biosynthesis I (bacteria): 1, 2
- Peptidoglycan Metabolism: 1, 1
- Pentose and glucuronate interconversions: 1, 1
- Lipoic acid metabolism: 1, 5
- superoxide radicals degradation: 1, 2
- Galactose metabolism: 1, 1
- Oxidoreduction of electron transfer metabolites: 1, 22
- rubber biosynthesis: 1, 1
- heterolactic fermentation: 1, 1
- ATP biosynthesis: 1, 5
- Butanoate metabolism: 1, 1
- superpathway of methylglyoxal degradation: 1, 1
- enterobacterial common antigen biosynthesis: 1, 1
- Selenocompound metabolism: 1, 1
- Carbon fixation pathways in prokaryotes: 1, 3
- Channel-type facilitator: 1, 2
- Nucleotide Metabolism: 1, 1
- arsenic detoxification (mammals): 1, 1
- superpathway of histidine, purine, and pyrimidine biosynthesis: 1, 2
- pentose phosphate pathway (oxidative branch) I: 1, 1
- Fatty acid activation: 1, 1
- Phenylalanine metabolism: 1, 1
- L-isoleucine degradation I: 1, 0
- L-lysine biosynthesis I: 1, 0
- L-leucine degradation I: 1, 0
- Toluene degradation: 1, 0
- Transport, extracellular: 1, 0
- Teichoic acid biosynthesis: 1, 0
- Threonine and Lysine Metabolism: 1, 0
- Fatty Acid Metabolism: 1, 0
- Valine, leucine, and isoleucine metabolism: 1, 0

Biomass reaction GramNegativeBiomass auto biomass: 35.5403 H2O + 40.1102 ATP + 0.00309647 NAD + 0.00309647 NADP + 0.00309647 CoA + 0.00309647 FAD + 0.00309647 Pyridoxal phosphate + 0.00309647 S-Adenosyl-L-methionine + 0.219088 L-Glutamate + 0.00309647 Heme + 0.00309647 Mn2+ + 0.50987 Glycine + 0.00309647 Zn2+ + 0.427934 L-Alanine + 0.135407 GTP + 0.285438 L-Lysine + 0.200831 L-Aspartate + 0.00309647 GSH + 0.00309647 Sulfate + 0.246697 L-Arginine + 0.0841036 CTP + 0.219088 L-Glutamine + 0.179456 L-Serine + 0.00309647 TPP + 0.00309647 Cu2+ + 0.127801 L-Methionine + 0.0908319 UTP + 0.00309647 Ca2+ + 0.0472019 L-Tryptophan + 0.154519 L-Phenylalanine + 0.120677 L-Tyrosine + 0.0761465 L-Cysteine + 0.00309647 Tetrahydrofolate + 0.00309647 Cl- + 0.375389 L-Leucine + 0.0175595 dATP + 0.00309647 Putrescine + 0.0792636 L-Histidine + 0.184355 L-Proline + 0.200831 L-Asparagine + 0.00309647 Co2+ + 0.352233 L-Valine + 0.211073 L-Threonine + 0.00309647 Calomide + 0.00309647 10-Formyltetrahydrofolate + 0.00309647 K+ + 0.00309647 Riboflavin + 0.0144834 dGTP + 0.00309647 Mg + 0.00309647 Spermidine + 0.241799 L-Isoleucine + 0.00309647 5-Methyltetrahydrofolate + 0.0144834 dCTP + 0.0175595 TTP + 0.00309647 Siroheme + 0.0250106 Bactoprenyl diphosphate + 0.00309647 Fe2+ + 0.00309647 fe3 + 0.00309647 ACP + 0.00309647 2-Demethylmenaquinone 8 + 0.0250106 core oligosaccharide lipid A + 0.00309647 Menaquinone 8 + 0.010648 phosphatidylethanolamine dioctadecanoyl + 0.010648 Phosphatidylglycerol dioctadecanoyl + 0.00309647 Ubiquinone-8 + 0.0250106 Peptidoglycan polymer (n subunits) + 0.010648 Diisoheptadecanoylphosphatidylethanolamine + 0.010648 Dianteisoheptadecanoylphosphatidylethanolamine + 0.010648 Diisoheptadecanoylphosphatidylglycerol + 0.010648 Dianteisoheptadecanoylphosphatidylglycerol + 0.010648 Stearoylcardiolipin (B. subtilis) + 0.010648 Isoheptadecanoylcardiolipin (B. subtilis) + 0.010648 Anteisoheptadecanoylcardiolipin (B. subtilis) + Protein biosynthesis + DNA replication + RNA transcription => 40 ADP + 39.9969 Phosphate + 0.484604 PPi + 40 H+ + 0.00309647 Dimethylbenzimidazole + 0.00309647 Cobinamide + Biomass + 0.00309647 apo-ACP + 0.0250106 Peptidoglycan polymer (n-1 subunits)